28118.6 (emmamglass/Bacterial_Pathogens_GENRE_Database): Butanoate metabolism
Organism: Odoribacter splanchnicus
8 reactions and 10 genes.
The model file names no subsystems; reactions are grouped by the subsystem or pathway that their identifiers have in BiGG, VMH, KEGG or MetaCyc, so a group may be only a fragment of its pathway.
The model names genes by KEGG entries, such as osp:Odosp_2062. These are probably homologs, not this organism's own genes.

reaction | equation | compartment | EC | gene rule | PMID
Vinylacetyl-CoA delta3-delta2-isomerase | 3-Butenoyl-CoA <=> Crotonyl-CoA | cytosol | 5.3.3.3 | osp:Odosp_2062 | -
Succinate-Semialdehyde:Nadp+ Oxidoreductase (Coa-Acylating) | NADPH + H+ + Succinyl-CoA <=> 4-Oxobutanoate + NADP + CoA | cytosol | 1.2.1.76 | osp:Odosp_2058 | -
4-Hydroxybutanoate:NAD+ oxidoreductase | NADH + H+ + 4-Oxobutanoate <=> NAD + 4-Hydroxybutanoate | cytosol | 1.1.1.61, 1.2.1.16 | osp:Odosp_2059 | -
RXN-8889 | 4-Hydroxybutanoate + Acetyl-CoA <=> 4-Hydroxybutyryl-CoA + Acetate | cytosol | 2.8.3.- | pcag:NCTC12856_01248 or osp:Odosp_2060 | -
Butanoyl-CoA:acetate CoA-transferase | Butyryl-CoA + Acetate <=> Butyrate + Acetyl-CoA | cytosol | 2.8.3.8 | osp:Odosp_3178 or osp:Odosp_3169 | -
(E)-Glutaconate CoA-transferase | (S)-2-Hydroxyglutarate + Acetyl-CoA <=> 2-Hydroxyglutaryl-CoA + Acetate | cytosol | 2.8.3.12 | acou:A5CBH24_21700 | -
Atp:Butanoate 1-Phosphotransferase | ATP + Butyrate <=> Butanoylphosphate + ADP | cytosol | 2.7.2.7 | osp:Odosp_0691 | -
Butanoyl-Coa:Phosphate Butanoyltransferase | Phosphate + Butyryl-CoA <=> Butanoylphosphate + CoA | cytosol | 2.3.1.19 | osp:Odosp_0640 | -